Organism: Saccharomyces cerevisiae
Category: Metabolite Pathway / Metabolic

Description:
The biosynthesis of cardiolipin (CL) begins in the endoplasmic reticulum. Glycerone phosphate interacts with an NADPH resulting in the release of NADP and glycerol 3-phosphate. Glycerol 3-phosphate reacts with glycerol-3-phosphate O-acyltransferase resulting in the release of 1-acyl-sn-glycerol 3-phosphate (lysophosphatidic acid or LysoPA). The resulting compound reacts with an acyl-CoA via lysophosphatidate acyltransferase, resulting in the release of a phosphatidic acid (PA or 1,2-diacyl-sn-glycerol 3-phosphate). Phosphatidic acid is transported to the mitochondrial outer membrane. Once in, it gets transported into the mitochondrial inner membrane. The phosphatidic acid reacts with cytidine triphosphate through a phosphatidate cytidyltransferase resulting in the release of a CDP-diacylglycerol (CDP-DG). The resulting compound reacts with a glycerol 3-phosphate through a CDP-diacylglycerol-glycerol-3-phosphate 3-phosphatidyltransferase resulting in the release of cytidine monophosphate and phosphatidylglycerophosphate (PGP). PGP reacts with phosphatidylglycerophosphatase GEP4 resulting in the release of phosphatidylglycerol (PG). PG reacts with a CDP-DG through a cardiolipin synthase resulting in the release of CL and cytidine monophosphate. Cardiolipin remodelling begins with the removal of an acyl chain to form 1-monolysocardiolipin (1-MLCL) via the lipase Cld1p. This is followed by the enzyme Taz1p transferring an acyl chain from a phospholipid (e.g. phosphatidylcholine) to reform cardiolipin.

Steps:
1. Hydrogen Ion + Glycerone phosphate + NADPH => NADP + Glycerol 3-phosphate
2. (2E)-Hexadecenoyl-CoA + Glycerol 3-phosphate => Coenzyme A + 1-palmitoylglycerol 3-phosphate; catalyst: Glycerol-3-phosphate O-acyltransferase (GPT2, SCT1)
3. Palmityl-CoA + 1-palmitoylglycerol 3-phosphate => Coenzyme A + PA(10:0/10:0); catalyst: oleoyl-CoA: lysophosphatidate acyltransferase (LOA1, ALE1, TGL4, SLC1, TGL5)
4. Transport: PA(10:0/10:0) [Mitochondrial Outer Membrane] => PA(10:0/10:0) [Inner Membrane]; transporter: Ups1/Mdm35p heterodimer (UPS1, MDM35)
5. Transport: PA(10:0/10:0) [Endoplasmic Reticulum] => PA(10:0/10:0) [Mitochondrial Outer Membrane]; transporter: ERMES COMPLEX (MMM1, MDM12, MDM10, MDM34)
6. Cytidine triphosphate + Hydrogen Ion + PA(10:0/10:0) => CDP-DG(10:0/10:0) + Pyrophosphate; catalyst: Phosphatidate cytidylyltransferase (CDS1, TAM41); EC 2.7.7.41
7. CDP-DG(10:0/10:0) + Glycerol 3-phosphate => Cytidine monophosphate + PGP(10:0/10:0) + Hydrogen Ion; catalyst: CDP-diacylglycerol--glycerol-3-phosphate 3-phosphatidyltransferase (PGS1); EC 2.7.8.5
8. PGP(10:0/10:0) + Water => PG(10:0/10:0) + Phosphate; catalyst: Phosphatidylglycerophosphatase GEP4, mitochondrial (GEP4); EC 3.1.3.27
9. PG(10:0/10:0) + CDP-DG(20:1(13Z)/22:0) => Cytidine monophosphate + CL(10:0/10:0/20:1(13Z)/22:0) + Hydrogen Ion; catalyst: Cardiolipin synthase (CMP-forming) (CRD1); EC 2.7.8.41
10. CL(10:0/10:0/20:1(13Z)/22:0) => CL(10:0/10:0/20:1(13Z)/22:0) (the change is not specified)
11. CL(10:0/10:0/20:1(13Z)/22:0) => 1-MLCL(0:0/10:0/10:0/20:1(13Z)); catalyst: lipase Cldp1 (CENPK1137D_3078)
12. 1-MLCL(0:0/10:0/10:0/20:1(13Z)) => 2-MLCL(16:0/16:0/16:0/0:0)
13. 2-MLCL(16:0/16:0/16:0/0:0) => 2-MLCL(16:0/16:0/16:0/0:0) (the change is not specified)
14. 2-MLCL(16:0/16:0/16:0/0:0) => CL(10:0/10:0/20:1(13Z)/22:0); catalyst: transacylase Taz1p (CENPK1137D_1833)

Proteins:
Glycerol-3-phosphate O-acyltransferase 2 (GPT2, P36148); Glycerol-3-phosphate O-acyltransferase 1 (SCT1, P32784); acyl-CoA:lyso-phospholipid acyltransferase (ALE1, Q08548); Probable 1-acyl-sn-glycerol-3-phosphate acyltransferase (SLC1, P33333); Lipase 4 (TGL4, P36165); Lysophosphatidic acid:oleoyl-CoA acyltransferase 1 (LOA1, Q06508); Lipase 5 (TGL5, Q12043); CDP-diacylglycerol--glycerol-3-phosphate 3-phosphatidyltransferase (PGS1, P25578); Phosphatidate cytidylyltransferase, mitochondrial (TAM41, P53230); Phosphatidylglycerophosphatase GEP4, mitochondrial (GEP4, P38812); Protein UPS1, mitochondrial (UPS1, Q05776); Mitochondrial distribution and morphology protein 34 (MDM34, P53083); Phosphatidate cytidylyltransferase (CDS1, P38221); Mitochondrial distribution and morphology protein 35 (MDM35, O60200); Maintenance of mitochondrial morphology protein 1 (MMM1, P41800); Mitochondrial distribution and morphology protein 10 (MDM10, P18409); Mitochondrial distribution and morphology protein 12 (MDM12, Q92328); Cardiolipin synthase (CMP-forming) (CRD1, Q07560); lipase Cldp1 (CENPK1137D_3078, N1P9W4); transacylase Taz1p (CENPK1137D_1833, N1NWI7)

Metabolites:
(2E)-Hexadecenoyl-CoA; 1-MLCL(0:0/10:0/10:0/20:1(13Z)); 1-palmitoylglycerol 3-phosphate; 2-MLCL(16:0/16:0/16:0/0:0); CDP-DG(10:0/10:0); CDP-DG(20:1(13Z)/22:0); CL(10:0/10:0/20:1(13Z)/22:0); Coenzyme A; Cytidine monophosphate; Cytidine triphosphate; Glycerol 3-phosphate; Glycerone phosphate; Hydrogen Ion; NADP; NADPH; PA(10:0/10:0); PG(10:0/10:0); PGP(10:0/10:0); Palmityl-CoA; Phosphate; Pyrophosphate; Water

References:
PMID 8196651, PMID 7961476, PMID 15210723, PMID 7476212, PMID 8789261, PMID 9169874, PMID 11544256, PMID 8196765, PMID 24374639, PMID 7608137, PMID 1332308, PMID 8972579, PMID 8203164

Pathway: Cardiolipin Biosynthesis CL(10:0/10:0/20:1(13Z)/22:0) (SMP0002851, PW003649)